BiGGr 562_50211, a genome-scale metabolic model of Escherichia coli (genome 562.50211): subsystems with one or two reactions
The model file names no subsystems; reactions are grouped by the subsystem or pathway that their identifiers have in BiGG, VMH, KEGG or MetaCyc, so a group may be only a fragment of its pathway.

Inorganic polyphosphates metabolism
- H2O + diphosphate(3-) → hydron + 2 phosphate in the cytosol. inorganic diphosphatase, encoded by EGPMNBGA_04720 or EGPMNBGA_00138 or EGPMNBGA_02932.

Vitamins & Cofactor Biosynthesis
- (S)-malate(2-) + NAD(1-) ⇌ hydron + NADH(2-) + oxaloacetate(2-) in the cytosol. malate dehydrogenase (EC 1.1.1.299, 1.1.1.37), encoded by EGPMNBGA_04017.

Nicotinate and nicotinamide metabolism
- H2O + NAD(1-) → adenosine 5'-monophosphate(2-) + 2 hydron + NMN(-) in the cytosol. NAD diphosphatase (EC 3.6.1.22, 3.6.1.9), encoded by EGPMNBGA_03174 or EGPMNBGA_00211.

Cell Wall/Membrane/Envelope Metabolism
- phosphonatoenolpyruvate + UDP-N-acetyl-alpha-D-glucosamine(2-) → phosphate + UDP-N-acetyl-3-O-(1-carboxylatovinyl)-alpha-D-glucosamine(3-) in the cytosol. UDP-N-acetylglucosamine 1-carboxyvinyltransferase, encoded by EGPMNBGA_04058.

Folate biosynthesis
- 2-amino-6-(hydroxymethyl)-7,8-dihydropteridin-4-ol + ATP(4-) → (2-amino-4-hydroxy-7,8-dihydropteridin-6-yl)methyl diphosphate(3-) + adenosine 5'-monophosphate(2-) + hydron in the cytosol. 6-hydroxymethyl-dihydropterin pyrophosphokinase, encoded by EGPMNBGA_02599.

Nucleotides and nucleic acids
- 2 H2O + dioxygen + 7H-purine-2,6,8-triol → 1-(5-hydroxy-2-oxo-2,3-dihydroimidazol-4-yl)urea + CO2 + hydrogen peroxide in the cytosol. uricase (EC 1.7.3.3), no gene assigned.

Carbohydrate Metabolism
- ATP(4-) + D-tagatopyranose 1-phosphate(2-) → ADP(3-) + hydron + D-tagatofuranose 1,6-bisphosphate(4-) in the cytosol. Phosphofructokinase, encoded by EGPMNBGA_03259.

Pyrimidine metabolism
- L-aspartate(1-) + carbamoyl phosphate(2-) → N-carbamoyl-L-aspartate(2-) + hydron + phosphate in the cytosol. aspartate carbamoyltransferase (EC 2.1.3.2), encoded by (EGPMNBGA_02915 and EGPMNBGA_02914) or EGPMNBGA_02914.

Amino Acid Metabolism
- H2O + O-phosphonato-L-homoserine(2-) → phosphate + L-threonine zwitterion in the cytosol. threonine synthase, encoded by EGPMNBGA_02729.
- H2O + L-histidinol phosphate(1-) → L-histidinol(1+) + phosphate in the cytosol. histidinol-phosphatase, encoded by EGPMNBGA_00620.

Glycine, serine and threonine metabolism
- betaine aldehyde + H2O + NAD(1-) → glycine betaine + 2 hydron + NADH(2-) in the cytosol. betaine-aldehyde dehydrogenase (EC 1.2.1.8), encoded by EGPMNBGA_02380.

Alternate Carbon and Nitrogen source, Amines and Polyamines Metabolism
- betaine aldehyde + H2O + NADP(3-) → glycine betaine + 2 hydron + NADPH(4-) in the cytosol. betaine-aldehyde dehydrogenase (EC 1.2.1.8), encoded by EGPMNBGA_02380.

Galactose metabolism
- H2O + melibiose → alpha-D-galactose + D-glucopyranose in the cytosol. a-galactosidase (melibiose) (EC 3.2.1.20, 3.2.1.22), encoded by EGPMNBGA_03047.

Amino acids and related molecules
- H2O + 1-(5-phosphonato-beta-D-ribosyl)-5'-AMP(4-) → 1-(5-phospho-beta-D-ribosyl)-5-[(5-phospho-beta-D-ribosylamino)methylideneamino]imidazole-4-carboxamide(4-) in the cytosol. phosphoribosyl-AMP cyclohydrolase (EC 3.5.4.19), encoded by EGPMNBGA_00616.

ROS Detoxification
- 2 hydrogen peroxide → 2 H2O + dioxygen in the cytosol. catalase (EC 1.11.1.21, 1.11.1.6), encoded by EGPMNBGA_00978 or EGPMNBGA_03228.

Other Amino Acid Metabolism
- choline + NAD(1-) → betaine aldehyde + hydron + NADH(2-) in the cytosol. choline dehydrogenase (EC 1.1.1, 1.1.1.1), encoded by EGPMNBGA_02381.

Carbohydrates and related molecules
- ATP(4-) + D-gluconate → 6-phosphonatooxy-D-gluconate + ADP(3-) + hydron in the cytosol. gluconokinase (EC 2.7.1.12), encoded by EGPMNBGA_03811.
- 2-hydroxy-3-oxopropanoate + hydron + NADH(2-) ⇌ D-glycerate + NAD(1-) in the cytosol. tartronate semialdehyde reductase (EC 1.1.1, 1.1.1.60), encoded by EGPMNBGA_02189 or EGPMNBGA_04120.

Alternate Carbon
- trans-aconitate(3-) + (S)-S-adenosyl-L-methionine → (2E)-3-(methoxycarbonyl)pent-2-enedioate(2-) + S-adenosyl-L-homocysteine zwitterion in the cytosol. Trans-aconitate methyltransferase (EC 2.1.1.144), encoded by EGPMNBGA_01207.
- trans-aconitate(3-) ⇌ cis-aconitate(3-) in the cytosol. aconitate isomerase (spontaneous) (EC 5.3.3.7), spontaneous (no gene).

Biomass and maintenance functions
- ATP(4-) + H2O → ADP(3-) + hydron + phosphate in the cytosol. ATP maintenance requirement (EC 3.6.1.15, 3.6.1.3, 3.6.1.5), no gene assigned.

Glutathione metabolism
- 2 glutathionate(1-) + hydrogen peroxide → glutathione disulfide(2-) + 2 H2O in the cytosol. glutathione peridoxase (EC 1.11.1.9), encoded by EGPMNBGA_00998.

Vitamin B6 metabolism
- NADP(3-) + pyridoxine → hydron + NADPH(4-) + pyridoxal in the cytosol. Pyridoxine:NADP+4-oxidoreductase (EC 1.1.1.65), encoded by EGPMNBGA_01317.

Benzoate degradation
- coenzyme A(4-) + 3-oxoadipyl-CoA(5-) → acetyl-CoA(4-) + succinyl-CoA(5-) in the cytosol. 3-oxoadipyl-CoA thiolase (EC 2.3.1.16, 2.3.1.174), encoded by GAP.